even iso-branched-chain fatty acid biosynthesis in an organism or community that the file does not name
Subsystem of CAG-269_sp904419495 (ParkinsonLab/Chicken_microbiome), a genome-scale metabolic model of an organism or community that the file does not name. It holds 53 reactions and 8 genes.

- H+ + NADH + (2E)-Dodecenoyl-[acp] -> NAD + Dodecanoyl-ACP in the cytosol. Dodecanoyl-[acyl-carrier protein]:malonyl-CoA C-acyltransferase(decarboxylating, oxoacyl- and enoyl-reducing) (EC 1.3.1.9), encoded by k141_111_971_2344 or k141_460_4377_2974 or k141_516_10583_11326 or k141_761_5952_6725.
- H+ + Dodecanoyl-ACP + Malonyl-acyl-carrierprotein- -> CO2 + 3-oxotetradecanoyl-acp + ACP in the cytosol. dodecanoyl-[acyl-carrier-protein]:malonyl-[acyl-carrier-protein] C-acyltransferase (decarboxylating) (EC 2.3.1.179, 2.3.1.41), encoded by k141_111_971_2344 or k141_460_4377_2974 or k141_516_10583_11326 or k141_516_11448_12674 or k141_516_8510_9448.
- H2O + Dodecanoyl-ACP -> H+ + ACP + ddca in the cytosol. Dodecanoyl-[acyl-carrier-protein] hydrolase (EC 3.1.2.21), encoded by k141_171_3402_1183.
- (R)-3-Hydroxybutanoyl-[acyl-carrier protein] -> H2O + But-2-enoyl-[acyl-carrier protein] in the cytosol. (3R)-3-Hydroxybutanoyl-[acyl-carrier-protein] hydro-lyase (EC 4.2.1.59, 4.2.1.58, 4.2.1.60, 4.2.1.61), no gene assigned.
- H+ + NADH + But-2-enoyl-[acyl-carrier protein] -> NAD + Butyryl-ACP in the cytosol. Butyryl-[acyl-carrier protein]:malonyl-CoA C-acyltransferase(decarboxylating, oxoacyl- and enoyl-reducing) (EC 1.3.1.9), encoded by k141_111_971_2344 or k141_460_4377_2974 or k141_516_10583_11326 or k141_761_5952_6725.
- H+ + Butyryl-ACP + Malonyl-acyl-carrierprotein- -> CO2 + 3-Oxohexanoyl-[acp] + ACP in the cytosol. butyryl-[acyl-carrier protein]:malonyl-[acyl-carrier-protein] C-acyltransferase (decarboxylating) (EC 2.3.1.179, 2.3.1.41), encoded by k141_111_971_2344 or k141_460_4377_2974 or k141_516_10583_11326 or k141_516_11448_12674 or k141_516_8510_9448.
- H+ + NADPH + But-2-enoyl-[acyl-carrier protein] -> NADP + Butyryl-ACP in the cytosol. Butyryl-[acyl-carrier protein]:malonyl-CoA C-acyltransferase(decarboxylating, oxoacyl- and enoyl-reducing and thioester-hydrolysing) (EC 1.3.1.39, 1.3.1.10), encoded by k141_761_5955_6710.
- (R)-3-Hydroxyacyl-[acyl-carrier protein] <-> H2O + But-2-enoyl-[acyl-carrier protein] in the cytosol. 3-hydroxyacyl-[acyl-carrier-protein] dehydratase (n-C4:0) (EC 4.2.1.59, 4.2.1.58, 4.2.1.60, 4.2.1.61), no gene assigned.
- D-3-Hydroxyhexanoyl-[acp] <-> H2O + (2E)-Hexenoyl-[acp] in the cytosol. (3R)-3-Hydroxybutanoyl-[acyl-carrier-protein] hydro-lyase (EC 2.3.1.85, 2.3.1.86), encoded by k141_111_971_2344 or k141_460_4377_2974 or k141_516_10583_11326.
- H+ + NADH + (2E)-Hexenoyl-[acp] -> NAD + Hexanoyl-ACP in the cytosol. Hexanoyl-[acyl-carrier protein]:malonyl-CoA C-acyltransferase(decarboxylating, oxoacyl- and enoyl-reducing) (EC 1.3.1.9), encoded by k141_111_971_2344 or k141_460_4377_2974 or k141_516_10583_11326 or k141_761_5952_6725.
- H+ + Hexanoyl-ACP + Malonyl-acyl-carrierprotein- -> CO2 + 3-oxooctanoyl-acp + ACP in the cytosol. hexanoyl-[acyl-carrier protein]:malonyl-[acyl-carrier-protein] C-acyltransferase (decarboxylating) (EC 2.3.1.179, 2.3.1.41), encoded by k141_111_971_2344 or k141_460_4377_2974 or k141_516_10583_11326 or k141_516_11448_12674 or k141_516_8510_9448.
- H+ + NADPH + (2E)-Hexenoyl-[acp] -> NADP + Hexanoyl-ACP in the cytosol. Hexanoyl-[acyl-carrier protein]:oxoacyl- and enoyl-reducing and thioester-hydrolysing) (EC 1.3.1.39, 1.3.1.10), encoded by k141_516_10583_11326 or k141_761_5955_6710.
- R-3-hydroxypalmitoyl-acyl-carrierprotein- <-> H2O + (2E)-Hexadecenoyl-[acp] in the cytosol. (3R)-3-Hydroxypalmitoyl-[acyl-carrier-protein] hydro-lyase (EC 2.3.1.85, 2.3.1.86), encoded by k141_111_971_2344 or k141_460_4377_2974 or k141_516_10583_11326.
- H+ + NADH + (2E)-Hexadecenoyl-[acp] -> NAD + hexadecanoyl-acp in the cytosol. Hexadecanoyl-[acyl-carrier protein]:malonyl-CoA C-acyltransferase(decarboxylating, oxoacyl- and enoyl-reducing) (EC 1.3.1.9), encoded by k141_111_971_2344 or k141_460_4377_2974 or k141_516_10583_11326 or k141_761_5952_6725.
- H+ + NADPH + (2E)-Hexadecenoyl-[acp] -> NADP + hexadecanoyl-acp in the cytosol. Hexadecanoyl-[acyl-carrier protein:malonyl-CoA C-acyltransferase(decarboxylating, oxoacyl- and enoyl-reducing and thioester-hydrolysing) (EC 1.3.1.39, 1.3.1.10), encoded by k141_516_10583_11326 or k141_761_5955_6710.
- H+ + NADH + (2E)-Hexadecenoyl-[acp] -> NAD + Palmitoyl-ACP in the cytosol. trans hexadecenoyl-[acp] reductase (EC 1.3.1.9), encoded by k141_761_5952_6725.
- H+ + NADPH + (2E)-Hexadecenoyl-[acp] <-> NADP + Palmitoyl-ACP in the cytosol. trans hexadecenoyl-[acp] reductase (NADPH, B-specific) (EC 1.3.1.39, 1.3.1.10), encoded by k141_761_5955_6710.
- (R)-3-Hydroxydecanoyl-[acyl-carrier protein] <-> H2O + (2E)-Decenoyl-[acp] in the cytosol. (3R)-3-Hydroxybutanoyl-[acyl-carrier-protein] hydro-lyase (EC 2.3.1.85, 2.3.1.86), encoded by k141_111_971_2344 or k141_460_4377_2974 or k141_516_10583_11326.
- H+ + NADH + (2E)-Decenoyl-[acp] -> NAD + Decanoyl-ACP in the cytosol. Decanoyl-[acyl-carrier protein]:malonyl-CoA C-acyltransferase(decarboxylating, oxoacyl- and enoyl-reducing) (EC 1.3.1.9), encoded by k141_111_971_2344 or k141_460_4377_2974 or k141_516_10583_11326 or k141_761_5952_6725.
- H+ + Decanoyl-ACP + Malonyl-acyl-carrierprotein- -> CO2 + 3-oxododecanoyl-acp + ACP in the cytosol. Decanoyl-[acyl-carrier protein]:malonyl-[acyl-carrier-protein] C-acyltransferase (decarboxylating) (EC 2.3.1.179, 2.3.1.41), encoded by k141_111_971_2344 or k141_460_4377_2974 or k141_516_10583_11326 or k141_516_11448_12674 or k141_516_8510_9448.
- H2O + Decanoyl-ACP -> H+ + ACP + Decanoate in the cytosol. fatty-acyl-ACP hydrolase (EC 3.1.2.14), no gene assigned.
- H+ + NADPH + (2E)-Decenoyl-[acp] -> NADP + Decanoyl-ACP in the cytosol. Decanoyl-[acyl-carrier protein]:malonyl-CoA C-acyltransferase(decarboxylating, oxoacyl- and enoyl-reducing and thioester-hydrolysing) (EC 1.3.1.39, 1.3.1.10), encoded by k141_516_10583_11326 or k141_761_5955_6710.
- (R)-3-Hydroxyoctanoyl-[acyl-carrier protein] -> H2O + (2E)-Octenoyl-[acp] in the cytosol. (3R)-3-Hydroxybutanoyl-[acyl-carrier-protein] hydro-lyase (EC 2.3.1.85, 2.3.1.86), encoded by k141_111_971_2344 or k141_460_4377_2974 or k141_516_10583_11326.
- H+ + NADH + (2E)-Octenoyl-[acp] -> NAD + Octanoyl-ACP in the cytosol. Octanoyl-[acyl-carrier protein]:malonyl-CoA C-acyltransferase(decarboxylating, oxoacyl- and enoyl-reducing) (EC 1.3.1.9), encoded by k141_111_971_2344 or k141_460_4377_2974 or k141_516_10583_11326 or k141_761_5952_6725.
- H+ + Octanoyl-ACP + Malonyl-acyl-carrierprotein- -> CO2 + 3-oxodecanoyl-acp + ACP in the cytosol. Octanoyl-[acyl-carrier protein]:malonyl-[acyl-carrier-protein] C-acyltransferase (decarboxylating) (EC 2.3.1.179, 2.3.1.41), encoded by k141_111_971_2344 or k141_460_4377_2974 or k141_516_10583_11326 or k141_516_11448_12674 or k141_516_8510_9448.
- H2O + Octanoyl-ACP -> H+ + ACP + octanoate in the cytosol. fatty-acyl-ACP hydrolase (EC 3.1.2.14), no gene assigned.
- H+ + NADPH + (2E)-Octenoyl-[acp] -> NADP + Octanoyl-ACP in the cytosol. Octanoyl-[acyl-carrier protein]:malonyl-CoA C-acyltransferase(decarboxylating, oxoacyl- and enoyl-reducing and thioester-hydrolysing) (EC 1.3.1.39, 1.3.1.10), encoded by k141_516_10583_11326 or k141_761_5955_6710.
- HMA <-> H2O + (2E)-Tetradecenoyl-[acp] in the cytosol. (3R)-3-Hydroxypalmitoyl-[acyl-carrier-protein] hydro-lyase (EC 2.3.1.85, 2.3.1.86), encoded by k141_111_971_2344 or k141_460_4377_2974 or k141_516_10583_11326.
- H+ + NADH + (2E)-Tetradecenoyl-[acp] -> NAD + Myristoyl-ACP in the cytosol. Tetradecanoyl-[acyl-carrier protein]:malonyl-CoA C-acyltransferase(decarboxylating, oxoacyl- and enoyl-reducing) (EC 1.3.1.9), encoded by k141_111_971_2344 or k141_460_4377_2974 or k141_516_10583_11326 or k141_761_5952_6725.
- H+ + Myristoyl-ACP + Malonyl-acyl-carrierprotein- -> CO2 + 3-oxohexadecanoyl-acp + ACP in the cytosol. Tetradecanoyl-[acyl-carrier protein]:malonyl-[acyl-carrier-protein] C-acyltransferase (decarboxylating) (EC 2.3.1.179, 2.3.1.41), encoded by k141_111_971_2344 or k141_460_4377_2974 or k141_516_10583_11326 or k141_516_11448_12674 or k141_516_8510_9448.
- H2O + Myristoyl-ACP -> H+ + ACP + Myristic acid in the cytosol. fatty-acyl-ACP hydrolase (EC 3.1.2.14), no gene assigned.
- H+ + NADPH + (2E)-Tetradecenoyl-[acp] -> NADP + Myristoyl-ACP in the cytosol. Tetradecanoyl-[acyl-carrier protein]:malonyl-CoA C-acyltransferase(decarboxylating, oxoacyl- and enoyl-reducing and thioester-hydrolysing) (EC 1.3.1.39, 1.3.1.10), encoded by k141_516_10583_11326 or k141_761_5955_6710.
- H+ + Malonyl-acyl-carrierprotein- + Acetyl-ACP -> CO2 + Acetoacetyl-ACP + ACP in the cytosol. Acyl-[acyl-carrier-protein]:malonyl-[acyl-carrier-protein] C-acyltransferase (decarboxylating) (EC 2.3.1.179, 2.3.1.41), encoded by k141_111_971_2344 or k141_460_4377_2974 or k141_516_10583_11326 or k141_516_11448_12674 or k141_516_8510_9448.
- H+ + NADPH + (2E)-Dodecenoyl-[acp] -> NADP + Dodecanoyl-ACP in the cytosol. Dodecanoyl-[acyl-carrier protein]: malonyl-CoA C-acyltransferase(decarboxylating, oxoacyl- and enoyl-reducing and thioester-hydrolysing) (EC 1.3.1.39, 1.3.1.10), encoded by k141_516_10583_11326 or k141_761_5955_6710.
- H+ + NADH + trans-2,3-Dehydroacyl-[acyl-carrier protein] -> NAD + Acyl-[acyl-carrier protein] in the cytosol. acyl-[acyl-carrier-protein]:NAD+ oxidoreductase (EC 1.3.1.9), encoded by k141_761_5952_6725.
- H+ + NADPH + trans-2,3-Dehydroacyl-[acyl-carrier protein] -> NADP + Acyl-[acyl-carrier protein] in the cytosol. Acyl-[acyl-carrier protein]:NADP+ oxidoreductase (A-specific) (EC 1.3.1.39, 1.3.1.10), encoded by k141_761_5955_6710.
- R-3-hydroxypalmitoyl-acyl-carrierprotein- <-> H2O + 2-Hexadecenoyl-[acyl-carrier protein] in the cytosol. (3R)-3-Hydroxypalmitoyl-[acyl-carrier protein] hydro-lyase (EC 4.2.1.59, 4.2.1.58, 4.2.1.60, 4.2.1.61), no gene assigned.
- H+ + NADH + (2E)-Octadecenoyl-[acp] -> NAD + Stearoyl-[acyl-carrier protein] in the cytosol. rxn07579 (EC 1.3.1.9), encoded by k141_761_5952_6725.
- H2O + Stearoyl-[acyl-carrier protein] -> H+ + ACP + ocdca in the cytosol. RXN-9548 (EC 3.1.2.14), no gene assigned.
- (R)-3-hydroxy-cis-dodec-5-enoyl-[acyl-carrier protein] -> H2O + trans-3-cis-5-dodecenoyl-[acyl-carrier protein] in the cytosol. 3-hydroxyacyl-[acyl-carrier-protein] dehydratase (n-C12:1) (EC 4.2.1.59, 4.2.1.58, 4.2.1.60, 4.2.1.61), no gene assigned.
- H+ + NADH + trans-3-cis-5-dodecenoyl-[acyl-carrier protein] <-> NAD + cis-dodec-5-enoyl-[acyl-carrier protein] in the cytosol. enoyl-[acyl-carrier-protein] reductase (NADH) (n-C12:1) (EC 1.3.1.9), encoded by k141_761_5952_6725.
- H+ + NADPH + trans-3-cis-5-dodecenoyl-[acyl-carrier protein] <-> NADP + cis-dodec-5-enoyl-[acyl-carrier protein] in the cytosol. enoyl-[acyl-carrier-protein] reductase (NADPH) (n-C12:1) (EC 1.3.1.39, 1.3.1.10), encoded by k141_761_5955_6710.
- (R)-3-hydroxy-cis-myristol-7-eoyl-[acyl-carrier protein] -> H2O + trans-3-cis-7-myristoleoyl-[acyl-carrier protein] in the cytosol. 3-hydroxyacyl-[acyl-carrier-protein] dehydratase (n-C14:1) (EC 4.2.1.59, 4.2.1.58, 4.2.1.60, 4.2.1.61), no gene assigned.
- H+ + NADH + trans-3-cis-7-myristoleoyl-[acyl-carrier protein] <-> NAD + Tetradecenoyl-ACP in the cytosol. enoyl-[acyl-carrier-protein] reductase (NADH) (n-C14:1) (EC 1.3.1.9), encoded by k141_761_5952_6725.
- H+ + NADPH + trans-3-cis-7-myristoleoyl-[acyl-carrier protein] <-> NADP + Tetradecenoyl-ACP in the cytosol. enoyl-[acyl-carrier-protein] reductase (NADPH) (n-C14:1) (EC 1.3.1.39, 1.3.1.10), encoded by k141_761_5955_6710.
- (R)-3-hydroxy-cis-palm-9-eoyl-[acyl-carrier protein] -> H2O + trans-3-cis-9-palmitoleoyl-[acyl-carrier protein] in the cytosol. 3-hydroxyacyl-[acyl-carrier-protein] dehydratase (n-C16:1) (EC 4.2.1.59, 4.2.1.58, 4.2.1.60, 4.2.1.61), no gene assigned.
- H+ + NADH + trans-3-cis-9-palmitoleoyl-[acyl-carrier protein] <-> NAD + Hexadecenoyl-ACP in the cytosol. enoyl-[acyl-carrier-protein] reductase (NADH) (n-C16:1) (EC 1.3.1.9), encoded by k141_761_5952_6725.
- H+ + NADPH + trans-3-cis-9-palmitoleoyl-[acyl-carrier protein] <-> NADP + Hexadecenoyl-ACP in the cytosol. enoyl-[acyl-carrier-protein] reductase (NADPH) (n-C16:1) (EC 1.3.1.39, 1.3.1.10), encoded by k141_761_5955_6710.
- R-3-Hydroxyoctadecanoyl-acyl-carrierprotein- -> H2O + trans-octadec-2-enoyl-[acyl-carrier protein] in the cytosol. 3-hydroxyacyl-[acyl-carrier-protein] dehydratase (n-C18:0) (EC 4.2.1.59, 4.2.1.58, 4.2.1.60, 4.2.1.61), no gene assigned.
- (R)-3-hydroxy-cis-vacc-11-enoyl-[acyl-carrier protein] -> H2O + trans-3-cis-11-vacceoyl-[acyl-carrier protein] in the cytosol. 3-hydroxyacyl-[acyl-carrier-protein] dehydratase (n-C18:1) (EC 4.2.1.59, 4.2.1.58, 4.2.1.60, 4.2.1.61), no gene assigned.
- H+ + NADH + trans-3-cis-11-vacceoyl-[acyl-carrier protein] <-> NAD + Octadecenoyl-ACP in the cytosol. enoyl-[acyl-carrier-protein] reductase (NADH) (n-C18:1) (EC 1.3.1.9), encoded by k141_761_5952_6725.
- H+ + NADPH + trans-3-cis-11-vacceoyl-[acyl-carrier protein] <-> NADP + Octadecenoyl-ACP in the cytosol. enoyl-[acyl-carrier-protein] reductase (NADPH) (n-C18:1) (EC 1.3.1.39, 1.3.1.10), encoded by k141_761_5955_6710.
- H2O + Octadecanoyl-ACP -> H+ + ACP + ocdca in the cytosol. fatty-acyl-ACP hydrolase (EC 3.1.2.14), no gene assigned.

Genes: k141_111_971_2344, k141_460_4377_2974, k141_516_10583_11326, k141_761_5952_6725, k141_516_11448_12674, k141_516_8510_9448, k141_761_5955_6710, k141_171_3402_1183